# Microbial metabolism in diverse environments - Leptothermofonsia sichuanensis (part 2 of 2)
KEGG pathway lsk01120
Organism: Leptothermofonsia sichuanensis (Prokaryotes > Bacteria > Cyanobacteriota > Leptothermofonsia)
Projected from a reference pathway through KEGG orthologs, so not all of it need apply to this organism.

## Further reactions
- Pyruvate <=> Acetyl-CoA. Pyruvate + CoA + NAD+ <=> Acetyl-CoA + CO2 + NADH + H+ (R00209, EC 1.2.1.104). Catalysed by pyruvate dehydrogenase E1 component subunit alpha: pdhA (J5X98_08580); pyruvate dehydrogenase E1 component subunit beta: J5X98_09605; dihydrolipoyl dehydrogenase: lpdA (J5X98_18380); pyruvate dehydrogenase E2 component (dihydrolipoyllysine-residue acetyltransferase): J5X98_25315.
- Succinate semialdehyde <=> Succinate. Succinate semialdehyde + NAD+ + H2O <=> Succinate + NADH + H+ (R00713, EC 1.2.1.16). Catalysed by succinate-semialdehyde dehydrogenase / glutarate-semialdehyde dehydrogenase: J5X98_03280.
- Succinate semialdehyde <=> Succinate. Succinate semialdehyde + NADP+ + H2O <=> Succinate + NADPH + H+ (R00714, EC 1.2.1.16, 1.2.1.79). Catalysed by succinate-semialdehyde dehydrogenase / glutarate-semialdehyde dehydrogenase: J5X98_03280.
- L-Glutamate <=> L-Glutamine. 2 L-Glutamate + 2 Oxidized ferredoxin <=> L-Glutamine + 2-Oxoglutarate + 2 Reduced ferredoxin + 2 H+ (R00021, EC 1.4.7.1). Catalysed by glutamate synthase (ferredoxin): gltB (J5X98_13485), gltB (J5X98_15655).
- L-Glutamate <=> L-Glutamine. 2 L-Glutamate + NADP+ <=> L-Glutamine + 2-Oxoglutarate + NADPH + H+ (R00114, EC 1.4.1.13). Catalysed by glutamate synthase (NADPH) small chain: gltD.
- 2-Oxoglutarate <=> Succinyl-CoA. 2-Oxoglutarate + CoA + NAD+ <=> Succinyl-CoA + CO2 + NADH + H+ (R08549, EC 1.2.1.105). Catalysed by dihydrolipoyl dehydrogenase: lpdA.
- L-Glutamate <=> L-Glutamyl-tRNA(Glu). tRNA(Glu) + L-Glutamate + ATP <=> L-Glutamyl-tRNA(Glu) + Diphosphate + AMP (R05578, EC 6.1.1.17). Catalysed by glutamyl-tRNA synthetase: J5X98_22425.
- L-Glutamyl-tRNA(Glu) <=> (S)-4-Amino-5-oxopentanoate. L-Glutamyl-tRNA(Glu) + NADPH + H+ <=> (S)-4-Amino-5-oxopentanoate + tRNA(Glu) + NADP+ (R04109, EC 1.2.1.70). Catalysed by glutamyl-tRNA reductase: J5X98_22295.
- (S)-4-Amino-5-oxopentanoate <=> 5-Aminolevulinate. 5-Aminolevulinate <=> (S)-4-Amino-5-oxopentanoate (R02272, EC 5.4.3.8). Catalysed by glutamate-1-semialdehyde 2,1-aminomutase: hemL (J5X98_24970).
- 5-Aminolevulinate <=> Porphobilinogen. 2 5-Aminolevulinate <=> Porphobilinogen + 2 H2O (R00036, EC 4.2.1.24). Catalysed by porphobilinogen synthase: hemB (J5X98_00495), hemB (J5X98_18085).
- Porphobilinogen <=> Hydroxymethylbilane. 4 Porphobilinogen + H2O <=> Hydroxymethylbilane + 4 Ammonia (R00084, EC 2.5.1.61). Catalysed by hydroxymethylbilane synthase: hemC (J5X98_22805).
- Hydroxymethylbilane <=> Uroporphyrinogen III. Hydroxymethylbilane <=> Uroporphyrinogen III + H2O (R03165, EC 4.2.1.75). Catalysed by uroporphyrinogen III methyltransferase / synthase: J5X98_25580.
- Uroporphyrinogen III <=> Precorrin 2. 2 S-Adenosyl-L-methionine + Uroporphyrinogen III <=> 2 S-Adenosyl-L-homocysteine + Precorrin 2 (R03194, EC 2.1.1.107). Catalysed by uroporphyrin-III C-methyltransferase: cobA (J5X98_16680); uroporphyrinogen III methyltransferase / synthase: J5X98_25580.
- 3-Phospho-D-glycerate <=> 3-Phosphonooxypyruvate. 3-Phospho-D-glycerate + NAD+ <=> 3-Phosphonooxypyruvate + NADH + H+ (R01513, EC 1.1.1.95). Catalysed by D-3-phosphoglycerate dehydrogenase / 2-oxoglutarate reductase: J5X98_22740.
- D-Fructose 6-phosphate <=> D-Erythrose 4-phosphate. D-Fructose 6-phosphate + Orthophosphate <=> Acetyl phosphate + D-Erythrose 4-phosphate + H2O (R00761, EC 4.1.2.22). Catalysed by xylulose-5-phosphate/fructose-6-phosphate phosphoketolase: J5X98_04645.
- D-Fructose 6-phosphate <=> D-Fructose 1,6-bisphosphate. Diphosphate + D-Fructose 6-phosphate <=> Orthophosphate + D-Fructose 1,6-bisphosphate (R00764, EC 2.7.1.90). Catalysed by ATP-dependent phosphofructokinase / diphosphate-dependent phosphofructokinase: J5X98_08630, J5X98_16810.
- D-Ribose 5-phosphate <=> 5-Phospho-alpha-D-ribose 1-diphosphate. ATP + D-Ribose 5-phosphate <=> AMP + 5-Phospho-alpha-D-ribose 1-diphosphate (R01049, EC 2.7.6.1). Catalysed by ribose-phosphate pyrophosphokinase: J5X98_12980.
- L-Serine <=> O-Acetyl-L-serine. L-Serine + Acetyl-CoA <=> O-Acetyl-L-serine + CoA (R00586, EC 2.3.1.30). Catalysed by serine O-acetyltransferase: cysE (J5X98_14345), cysE (J5X98_23110).
- Hydrogen sulfide + O-Acetyl-L-serine <=> Acetate + L-Cysteine. O-Acetyl-L-serine + Hydrogen sulfide <=> L-Cysteine + Acetate (R00897, EC 2.5.1.47). Catalysed by cysteine synthase: J5X98_03145, cysK (J5X98_22060), cysK (J5X98_23245).
- L-Serine <=> 5,10-Methylenetetrahydromethanopterin. L-Serine + 5,6,7,8-Tetrahydromethanopterin <=> 5,10-Methylenetetrahydromethanopterin + Glycine + H2O (R09099, EC 2.1.2.1). Catalysed by glycine hydroxymethyltransferase: J5X98_23720.
- 2-Phospho-D-glycerate <=> 3-Phospho-D-glycerate (R01518, EC 5.4.2.12). Catalysed by 2,3-bisphosphoglycerate-independent phosphoglycerate mutase: J5X98_02055.
- alpha-D-Glucose 6-phosphate <=> beta-D-Fructose 6-phosphate (R02740, EC 5.3.1.9). Catalysed by glucose-6-phosphate isomerase: J5X98_16220.
- Homogentisate <=> 4-Maleylacetoacetate. Homogentisate + Oxygen <=> 4-Maleylacetoacetate (R02519, EC 1.13.11.5). Catalysed by homogentisate 1,2-dioxygenase: J5X98_09635.
- 4-Hydroxybenzoate <=> Phenol. 4-Hydroxybenzoate <=> Phenol + CO2 (R01238, EC 4.1.1.61). Catalysed by flavin prenyltransferase: J5X98_12600.
- D-Gluconic acid <=> 6-Phospho-D-gluconate. ATP + D-Gluconic acid <=> ADP + 6-Phospho-D-gluconate (R01737, EC 2.7.1.12). Catalysed by gluconokinase: J5X98_07910.
- L-Aspartate 4-semialdehyde <=> (2S,4S)-4-Hydroxy-2,3,4,5-tetrahydrodipicolinate. L-Aspartate 4-semialdehyde + Pyruvate <=> (2S,4S)-4-Hydroxy-2,3,4,5-tetrahydrodipicolinate + H2O (R10147, EC 4.3.3.7). Catalysed by 4-hydroxy-tetrahydrodipicolinate synthase: dapA (J5X98_24610).
- 3-Hydroxypimeloyl-CoA <=> 3-Oxopimeloyl-CoA. 3-Hydroxypimeloyl-CoA + NAD+ <=> 3-Oxopimeloyl-CoA + NADH + H+ (R05305, EC 1.1.1.35). Catalysed by 3-hydroxyacyl-CoA dehydrogenase: J5X98_12470.
- 3-Oxopimeloyl-CoA <=> Glutaryl-CoA. 3-Oxopimeloyl-CoA + CoA <=> Glutaryl-CoA + Acetyl-CoA (R05586, EC 2.3.1.16). Catalysed by acetyl-CoA acyltransferase: J5X98_12465.
- 5-Hydroxyisourate <=> 5-Hydroxy-2-oxo-4-ureido-2,5-dihydro-1H-imidazole-5-carboxylate. 5-Hydroxyisourate + H2O <=> 5-Hydroxy-2-oxo-4-ureido-2,5-dihydro-1H-imidazole-5-carboxylate (R06601, EC 3.5.2.17). Catalysed by 5-hydroxyisourate hydrolase: uraH (J5X98_09970).
- (S)-Allantoin <=> Allantoate. (S)-Allantoin + H2O <=> Allantoate (R02425, EC 3.5.2.5). Catalysed by allantoinase: puuE (J5X98_23040).
- Urea <=> HCO3- + Ammonia. Urea + 2 H2O <=> HCO3- + 2 Ammonia (R13420, EC 3.5.1.5). Catalysed by urease subunit alpha: ureC (J5X98_23390); urease subunit beta: J5X98_08230; urease subunit gamma: ureA (J5X98_08240).
- Ammonia <=> L-Glutamine. ATP + L-Glutamate + Ammonia <=> ADP + Orthophosphate + L-Glutamine (R00253, EC 6.3.1.2). Catalysed by glutamine synthetase: glnA (J5X98_01175).
- Urate <=> 5-Hydroxyisourate. Urate + NADH + H+ + Oxygen <=> 5-Hydroxyisourate + NAD+ + H2O (R09514, EC 1.14.13.113). Catalysed by FAD-dependent urate hydroxylase: hpxO (J5X98_09965).
- Acrylic acid <=> Acrylamide. Acrylic acid + Ammonia <=> Acrylamide + H2O (R05551, EC 3.5.1.4). Catalysed by amidase: J5X98_06220.
- Sulfate <=> Adenylyl sulfate. ADP + Sulfate <=> Orthophosphate + Adenylyl sulfate (R00530, EC 2.7.7.5). Catalysed by sulfate adenylyltransferase (ADP) / ATP adenylyltransferase: J5X98_01570.
- 3'-Phosphoadenylyl sulfate <=> Adenylyl sulfate. 3'-Phosphoadenylyl sulfate + H2O <=> Adenylyl sulfate + Orthophosphate (R00508, EC 3.1.3.7). Catalysed by 3'(2'), 5'-bisphosphate nucleotidase: J5X98_17840.
- Hydrogen sulfide <=> Polysulfide. n Hydrogen sulfide + n Quinone <=> Polysulfide + n Hydroquinone (R10152, EC 1.8.5.4). Catalysed by sulfide:quinone oxidoreductase: J5X98_04370, J5X98_04480, J5X98_09180.
- Nitrogen <=> Ammonia. 16 ATP + Nitrogen + 8 Reduced ferredoxin + 8 H+ + 16 H2O <=> 16 Orthophosphate + 16 ADP + 8 Oxidized ferredoxin + 2 Ammonia + Hydrogen (R05185, EC 1.18.6.1). Catalysed by nitrogenase molybdenum-iron protein alpha chain: nifD; nitrogenase iron protein NifH: nifH; nitrogenase molybdenum-iron protein beta chain: nifK.
- Thiosulfate <=> Sulfite. Thiosulfate + Cyanide ion <=> Sulfite + Thiocyanate (R01931, EC 2.8.1.1). Catalysed by thiosulfate/3-mercaptopyruvate sulfurtransferase: J5X98_15730.
- UDP-glucose <=> UDP-glucuronate. UDP-glucose + H2O + 2 NAD+ <=> UDP-glucuronate + 2 NADH + 2 H+ (R00286, EC 1.1.1.22). Catalysed by UDPglucose 6-dehydrogenase: J5X98_20540, J5X98_20815.
- (R)-Lactate <=> Pyruvate. (R)-Lactate + NAD+ <=> Pyruvate + NADH + H+ (R00704, EC 1.1.1.28). Catalysed by D-lactate dehydrogenase: J5X98_10245.
- Ethanol <=> Acetaldehyde. Ethanol + NAD+ <=> Acetaldehyde + NADH + H+ (R00754, EC 1.1.1.1). Catalysed by alcohol dehydrogenase, propanol-preferring: J5X98_09975.
- D-Fructose 1-phosphate <=> Glycerone phosphate. D-Fructose 1-phosphate <=> Glycerone phosphate + D-Glyceraldehyde (R02568, EC 4.1.2.13). Catalysed by fructose-bisphosphate aldolase, class II: fba; fructose-bisphosphate aldolase, class I: J5X98_22200.
- beta-D-Glucose <=> D-Glucono-1,5-lactone. beta-D-Glucose + NAD+ <=> D-Glucono-1,5-lactone + NADH + H+ (R01520, EC 1.1.1.47). Catalysed by glucose 1-dehydrogenase: J5X98_00105, J5X98_07320.
- beta-D-Glucose <=> D-Glucono-1,5-lactone. beta-D-Glucose + NADP+ <=> D-Glucono-1,5-lactone + NADPH + H+ (R01521, EC 1.1.1.47). Catalysed by glucose 1-dehydrogenase: J5X98_00105, J5X98_07320.
- beta-D-Glucose <=> beta-D-Glucose 6-phosphate. ATP + beta-D-Glucose <=> ADP + beta-D-Glucose 6-phosphate (R01600, EC 2.7.1.2). Catalysed by glucokinase: J5X98_02190; glucokinase: J5X98_09430.
- beta-D-Glucose <=> beta-D-Glucose 6-phosphate. Polyphosphate + beta-D-Glucose <=> Polyphosphate + beta-D-Glucose 6-phosphate (R02187, EC 2.7.1.63). Catalysed by polyphosphate glucokinase: J5X98_14495.
- alpha-D-Glucose <=> alpha-D-Glucose 6-phosphate. ATP + alpha-D-Glucose <=> ADP + alpha-D-Glucose 6-phosphate (R01786, EC 2.7.1.2). Catalysed by glucokinase: J5X98_02190; glucokinase: J5X98_09430.
- alpha-D-Glucose <=> alpha-D-Glucose 6-phosphate. Polyphosphate + alpha-D-Glucose <=> Polyphosphate + alpha-D-Glucose 6-phosphate (R02189, EC 2.7.1.63). Catalysed by polyphosphate glucokinase: J5X98_14495.
- D-Glucose 1-phosphate <=> alpha-D-Glucose 6-phosphate (R00959, EC 5.4.2.2). Catalysed by phosphoglucomutase: J5X98_10240, pgm (J5X98_20870).
- Benzoyl phosphate <=> Benzoate. Benzoyl phosphate + H2O <=> Benzoate + Orthophosphate (R01421, EC 3.6.1.7). Catalysed by acylphosphatase: J5X98_07095.
- Pyridoxamine <=> Pyridoxal. Pyridoxamine + H2O + Oxygen <=> Pyridoxal + Ammonia + Hydrogen peroxide (R01710, EC 1.4.3.5). Catalysed by pyridoxamine 5'-phosphate oxidase: pdxH (J5X98_18320), pdxH (J5X98_27010), J5X98_27215.
- Pyridoxine <=> Pyridoxal. Pyridoxine + Oxygen <=> Pyridoxal + Hydrogen peroxide (R01711, EC 1.4.3.5). Catalysed by pyridoxamine 5'-phosphate oxidase: pdxH, J5X98_27215.
- L-Homoserine <=> O-Phospho-L-homoserine. ATP + L-Homoserine <=> ADP + O-Phospho-L-homoserine (R01771, EC 2.7.1.39). Catalysed by homoserine kinase: J5X98_06965.
- O-Phospho-L-homoserine <=> L-Threonine. O-Phospho-L-homoserine + H2O <=> L-Threonine + Orthophosphate (R01466, EC 4.2.3.1). Catalysed by threonine synthase: J5X98_16355, J5X98_18450.
- L-Homoserine <=> L-Aspartate 4-semialdehyde. L-Homoserine + NAD+ <=> L-Aspartate 4-semialdehyde + NADH + H+ (R01773, EC 1.1.1.3). Catalysed by homoserine dehydrogenase: J5X98_12205.
- L-Homoserine <=> L-Aspartate 4-semialdehyde. L-Homoserine + NADP+ <=> L-Aspartate 4-semialdehyde + NADPH + H+ (R01775, EC 1.1.1.3). Catalysed by homoserine dehydrogenase: J5X98_12205.
- LL-2,6-Diaminoheptanedioate <=> meso-2,6-Diaminoheptanedioate (R02735, EC 5.1.1.7). Catalysed by diaminopimelate epimerase: J5X98_20940.
- meso-2,6-Diaminoheptanedioate <=> L-Lysine. meso-2,6-Diaminoheptanedioate <=> L-Lysine + CO2 (R00451, EC 4.1.1.20). Catalysed by diaminopimelate decarboxylase: J5X98_00310, lysA (J5X98_23810).
- 7-Methyl-3-oxo-6-octenoyl-CoA <=> 5-Methylhex-4-enoyl-CoA + Acetyl-CoA. 7-Methyl-3-oxo-6-octenoyl-CoA + CoA <=> 5-Methylhex-4-enoyl-CoA + Acetyl-CoA (R08091, EC 2.3.1.16). Catalysed by acetyl-CoA acyltransferase: J5X98_12465.
- 5-Methyl-3-oxo-4-hexenoyl-CoA <=> 3-Methylcrotonyl-CoA. 5-Methyl-3-oxo-4-hexenoyl-CoA + CoA <=> 3-Methylcrotonyl-CoA + Acetyl-CoA (R08095, EC 2.3.1.16). Catalysed by acetyl-CoA acyltransferase: J5X98_12465.
- 2,3,4,5-Tetrahydrodipicolinate <=> (2S,4S)-4-Hydroxy-2,3,4,5-tetrahydrodipicolinate. 2,3,4,5-Tetrahydrodipicolinate + NAD+ + H2O <=> (2S,4S)-4-Hydroxy-2,3,4,5-tetrahydrodipicolinate + NADH + H+ (R04198, EC 1.17.1.8). Catalysed by 4-hydroxy-tetrahydrodipicolinate reductase: J5X98_25085.
- 2,3,4,5-Tetrahydrodipicolinate <=> (2S,4S)-4-Hydroxy-2,3,4,5-tetrahydrodipicolinate. 2,3,4,5-Tetrahydrodipicolinate + NADP+ + H2O <=> (2S,4S)-4-Hydroxy-2,3,4,5-tetrahydrodipicolinate + NADPH + H+ (R04199, EC 1.17.1.8). Catalysed by 4-hydroxy-tetrahydrodipicolinate reductase: J5X98_25085.
- Protoanemonin <=> cis-Acetylacrylate. Protoanemonin + H2O <=> cis-Acetylacrylate (R05510, EC 3.1.1.45). Catalysed by carboxymethylenebutenolidase: J5X98_26660.
- N-Succinyl-LL-2,6-diaminoheptanedioate <=> N-Succinyl-2-L-amino-6-oxoheptanedioate. N-Succinyl-LL-2,6-diaminoheptanedioate + 2-Oxoglutarate <=> N-Succinyl-2-L-amino-6-oxoheptanedioate + L-Glutamate (R04475, EC 2.6.1.17). Catalysed by acetylornithine/N-succinyldiaminopimelate aminotransferase: J5X98_02020.
- cis-4-Carboxymethylenebut-2-en-4-olide <=> 2-Maleylacetate. cis-4-Carboxymethylenebut-2-en-4-olide + H2O <=> 2-Maleylacetate (R03893, EC 3.1.1.45). Catalysed by carboxymethylenebutenolidase: J5X98_26660.
- trans-3-Chloro-2-propene-1-ol <=> trans-3-Chloroallyl aldehyde. trans-3-Chloro-2-propene-1-ol + NAD+ <=> trans-3-Chloroallyl aldehyde + NADH + H+ (R05233, EC 1.1.1.1). Catalysed by alcohol dehydrogenase, propanol-preferring: J5X98_09975.
- cis-3-Chloro-2-propene-1-ol <=> cis-3-Chloroallyl aldehyde. cis-3-Chloro-2-propene-1-ol + NAD+ <=> cis-3-Chloroallyl aldehyde + NADH + H+ (R05234, EC 1.1.1.1). Catalysed by alcohol dehydrogenase, propanol-preferring: J5X98_09975.
- Benzoylacetyl-CoA <=> Benzoyl-CoA. Benzoylacetyl-CoA + CoA <=> Benzoyl-CoA + Acetyl-CoA (R05506, EC 2.3.1.16). Catalysed by acetyl-CoA acyltransferase: J5X98_12465.
- cis-2-Chloro-4-carboxymethylenebut-2-en-1,4-olide <=> 2-Chloromaleylacetate. cis-2-Chloro-4-carboxymethylenebut-2-en-1,4-olide + H2O <=> 2-Chloromaleylacetate (R05511, EC 3.1.1.45). Catalysed by carboxymethylenebutenolidase: J5X98_26660.
- trans-4-Carboxymethylenebut-2-en-4-olide <=> 2-Maleylacetate. trans-4-Carboxymethylenebut-2-en-4-olide + H2O <=> 2-Maleylacetate (R06838, EC 3.1.1.45). Catalysed by carboxymethylenebutenolidase: J5X98_26660.
- Biuret <=> Urea-1-carboxylate. Biuret + H2O <=> Urea-1-carboxylate + Ammonia (R05563, EC 3.5.1.84). Catalysed by biuret amidohydrolase: J5X98_16670.
- 2,5-Dichloro-carboxymethylenebut-2-en-4-olide <=> 2,5-Dichloro-4-oxohex-2-enedioate. 2,5-Dichloro-carboxymethylenebut-2-en-4-olide + H2O <=> 2,5-Dichloro-4-oxohex-2-enedioate (R06835, EC 3.1.1.45). Catalysed by carboxymethylenebutenolidase: J5X98_26660.
- 1-Hydroxymethylnaphthalene <=> 1-Naphthaldehyde. 1-Hydroxymethylnaphthalene + NAD+ <=> 1-Naphthaldehyde + NADH + H+ (R06917, EC 1.1.1.1). Catalysed by alcohol dehydrogenase, propanol-preferring: J5X98_09975.
- (2-Naphthyl)methanol <=> 2-Naphthaldehyde. (2-Naphthyl)methanol + NAD+ <=> 2-Naphthaldehyde + NADH + H+ (R06927, EC 1.1.1.1). Catalysed by alcohol dehydrogenase, propanol-preferring: J5X98_09975.
- 2-Phenylacetamide <=> Phenylacetic acid. 2-Phenylacetamide + H2O <=> Phenylacetic acid + Ammonia (R02540, EC 3.5.1.4). Catalysed by amidase: J5X98_06220.
- Benzamide <=> Benzoate. Benzamide + H2O <=> Benzoate + Ammonia (R05590, EC 3.5.1.4). Catalysed by amidase: J5X98_06220.
- Trinitrotoluene <=> 4-Hydroxylamino-2,6-dinitrotoluene. Trinitrotoluene + 2 NADPH + 2 H+ <=> 4-Hydroxylamino-2,6-dinitrotoluene + 2 NADP+ + H2O (R08014, EC 1.-.-.-). Catalysed by N-ethylmaleimide reductase: J5X98_06390.
- Trinitrotoluene <=> 4-Hydroxylamino-2,6-dinitrotoluene. Trinitrotoluene + 2 NADH + 2 H+ <=> 4-Hydroxylamino-2,6-dinitrotoluene + 2 NAD+ + H2O (R08017, EC 1.-.-.-). Catalysed by N-ethylmaleimide reductase: J5X98_06390.
- Trinitrotoluene <=> 2-Hydroxylamino-4,6-dinitrotoluene. Trinitrotoluene + 2 NADH + 2 H+ <=> 2-Hydroxylamino-4,6-dinitrotoluene + 2 NAD+ + H2O (R08042, EC 1.-.-.-). Catalysed by N-ethylmaleimide reductase: J5X98_06390.
- 5-Fluoromuconolactone <=> 2-Maleylacetate. 5-Fluoromuconolactone + H2O <=> 2-Maleylacetate + Hydrofluoric acid (R08120, EC 3.1.1.45). Catalysed by carboxymethylenebutenolidase: J5X98_26660.
- 4-Fluoromuconolactone <=> 2-Maleylacetate. 4-Fluoromuconolactone + H2O <=> 2-Maleylacetate + Hydrofluoric acid (R08121, EC 3.1.1.45). Catalysed by carboxymethylenebutenolidase: J5X98_26660.
- 2,3,5-Trichlorodienelactone <=> 2,3,5-Trichloromaleylacetate. 2,3,5-Trichlorodienelactone + H2O <=> 2,3,5-Trichloromaleylacetate (R09136, EC 3.1.1.45). Catalysed by carboxymethylenebutenolidase: J5X98_26660.
- 3-Chloro-2-methyldienelactone <=> 3-Chloro-2-methylmaleylacetate. 3-Chloro-2-methyldienelactone + H2O <=> 3-Chloro-2-methylmaleylacetate (R09220, EC 3.1.1.45). Catalysed by carboxymethylenebutenolidase: J5X98_26660.
- 2-Chloro-5-methyl-cis-dienelactone <=> 2-Chloro-5-methylmaleylacetate. 2-Chloro-5-methyl-cis-dienelactone + H2O <=> 2-Chloro-5-methylmaleylacetate (R09222, EC 3.1.1.45). Catalysed by carboxymethylenebutenolidase: J5X98_26660.
- 3,24-Dioxocholest-4-en-26-oyl-CoA <=> 3-Oxochol-4-en-24-oyl-CoA. 3,24-Dioxocholest-4-en-26-oyl-CoA + CoA <=> 3-Oxochol-4-en-24-oyl-CoA + Propanoyl-CoA (R13467, EC 2.3.1.16). Catalysed by acetyl-CoA acyltransferase: J5X98_12465.
- 3,22-Dioxochol-4-en-24-oyl-CoA <=> 3-Oxopregnene-20-carboxyl-CoA. 3,22-Dioxochol-4-en-24-oyl-CoA + CoA <=> 3-Oxopregnene-20-carboxyl-CoA + Acetyl-CoA (R13471, EC 2.3.1.16). Catalysed by acetyl-CoA acyltransferase: J5X98_12465.
- 3-[(3aS,4S,5R,7aS)-5-Hydroxy-7a-methyl-1-oxooctahydro-1H-inden-4-yl]-3-oxopropanoyl-CoA <=> (3aS,4S,5R,7aS)-5-Hydroxy-7a-methyl-1-oxooctahydro-1H-indene-4-carboxyl-CoA + Acetyl-CoA. 3-[(3aS,4S,5R,7aS)-5-Hydroxy-7a-methyl-1-oxooctahydro-1H-inden-4-yl]-3-oxopropanoyl-CoA + CoA <=> (3aS,4S,5R,7aS)-5-Hydroxy-7a-methyl-1-oxooctahydro-1H-indene-4-carboxyl-CoA + Acetyl-CoA (R13479, EC 2.3.1.16). Catalysed by acetyl-CoA acyltransferase: J5X98_12465.
- 9-Carboxy-6-methyl-3,7-dioxononanoyl-CoA <=> 7-Carboxy-4-methyl-5-oxoheptanoyl-CoA. 9-Carboxy-6-methyl-3,7-dioxononanoyl-CoA + CoA <=> 7-Carboxy-4-methyl-5-oxoheptanoyl-CoA + Acetyl-CoA (R13483, EC 2.3.1.16). Catalysed by acetyl-CoA acyltransferase: J5X98_12465.

## Modules complete in this genome
- Pentose phosphate pathway (Pentose phosphate cycle) (M00004)
- Pentose phosphate pathway, oxidative phase, glucose-6P => ribulose-5P (M00006)
- Pentose phosphate pathway, non-oxidative phase, fructose-6P => ribose-5P (M00007)
- Assimilatory nitrate reduction, nitrate => ammonia (M00531)
- CAM (Crassulacean acid metabolism), dark (M00168)
- Reductive pentose phosphate cycle (Calvin cycle) (M00165)
- Nitrogen fixation, nitrogen => ammonia (M00175)

## Related pathways
- Glycolysis / Gluconeogenesis; Citrate cycle (TCA cycle); Pentose phosphate pathway; Fructose and mannose metabolism; Ascorbate and aldarate metabolism; Purine metabolism; Glycine, serine and threonine metabolism; Lysine biosynthesis; Lysine degradation; Tyrosine metabolism; Phenylalanine metabolism; Chlorocyclohexane and chlorobenzene degradation; Benzoate degradation; Fluorobenzoate degradation; Inositol phosphate metabolism; Pyruvate metabolism; Toluene degradation; Chloroalkane and chloroalkene degradation; Naphthalene degradation; Aminobenzoate degradation; Glyoxylate and dicarboxylate metabolism; Nitrotoluene degradation; Styrene degradation; Methane metabolism; Carbon fixation by Calvin cycle; Other carbon fixation pathways; Vitamin B6 metabolism; Nicotinate and nicotinamide metabolism; Atrazine degradation; Pinene, camphor and geraniol degradation; Nitrogen metabolism; Sulfur metabolism
